A KEGG organism pathway
Organism: Sphingopyxis sp. PAMC25046 (Prokaryotes > Bacteria > Alphaproteobacteria > Sphingopyxis)
Derived from the reference map by orthology, which does not show that the pathway is active here.
Only part of this genome's gene assignments is listed here.

## Reactions
Daidzin => Daidzein. Daidzin + H2O <=> Daidzein + beta-D-Glucose (R13051, EC 3.2.1.21). Catalysed by beta-glucosidase: bglX (E5675_06900), E5675_08115; beta-glucosidase: E5675_06925.
Genistin => Genistein. Genistin + H2O <=> Genistein + beta-D-Glucose (R13052, EC 3.2.1.21). Catalysed by beta-glucosidase: bglX, E5675_08115; beta-glucosidase: E5675_06925.
Isoquercitrin => Quercetin. Isoquercitrin + H2O <=> Quercetin + beta-D-Glucose (R13065, EC 3.2.1.21). Catalysed by beta-glucosidase: bglX, E5675_08115; beta-glucosidase: E5675_06925.
Naringenin 7-O-beta-D-glucoside => Naringenin. Naringenin 7-O-beta-D-glucoside + H2O <=> Naringenin + beta-D-Glucose (R13081, EC 3.2.1.21). Catalysed by beta-glucosidase: bglX, E5675_08115; beta-glucosidase: E5675_06925.

Name of this pathway: Degradation of flavonoids - Sphingopyxis sp. PAMC25046
KEGG pathway sphx00946
Class: Metabolism > Biosynthesis of other secondary metabolites

Flavonoids are polyphenolic compounds with the C6-C3-C6 skeleton structure. Natural flavonoids, including their O-glycoside and C-glycoside forms, are synthesized as plant secondary metabolites and thus ubiquitously found in foods of plant origin. Because of the potential health benefits of dietary flavonoids, there has been much interest in characterizing the involvement of gut microbiome and identifying key metabolites and their interactions. For example, equol metabolized from soy products is known to have estrogenic activity.
